Path2Models BMID000000140233: Limonene and pinene degradation
Organism: Thauera sp. (strain MZ1T)
3 reactions and 4 genes.
The model assigns no subsystems; reactions are grouped by the KEGG pathway of their KEGG reaction, so a group may be only a fragment of its pathway. Arrows are two-way because the pipeline did not curate directions.

1. Aldehyde:NAD+ oxidoreductase (MNXR4546_i), EC 1.2.1.3
   H2O + perillyl aldehyde + NAD(+) <-> 2 H(+) + NADH(2-) + perillate  (intracellular)
   Genes: Tmz1t_2872 or Tmz1t_3946

2. trans-2-Methyl-5-isopropylhexa-2,5-dienoyl-CoA hydro-lyase (MNXR4971_i), EC 4.2.1.17
   3-Hydroxy-2,6-dimethyl-5-methylene-heptanoyl-CoA <-> trans-2-Methyl-5-isopropylhexa-2,5-dienoyl-CoA + H2O  (intracellular)
   Genes: Tmz1t_0807 or Tmz1t_0876

3. cis-2-Methyl-5-isopropylhexa-2,5-dienoyl-CoA hydro-lyase (MNXR1023_i), EC 4.2.1.17
   3-Hydroxy-2,6-dimethyl-5-methylene-heptanoyl-CoA <-> cis-2-Methyl-5-isopropylhexa-2,5-dienoyl-CoA + H2O  (intracellular)
   Genes: Tmz1t_0807 or Tmz1t_0876

Genes: Tmz1t_2872, Tmz1t_3946, Tmz1t_0807, Tmz1t_0876